One subsystem of blankName (saracardoso/Metabolic_Models), a genome-scale metabolic model of Homo sapiens: 62 reactions and 18 genes.

reaction | equation | compartment | EC | gene rule | PMID
MAR03925 | dihydrobiopterin + H+ + NADH <=> NAD+ + tetrahydrobiopterin | cytosol | 1.5.1.34 | QDPR | 7317032
MAR04654 | folate + NADH <=> dihydrofolate + NAD+ | cytosol | 1.5.1.3 | DHFR2 or DHFR | 15153070, 1631094, 6882460
MAR04332 | dihydrofolate + H+ + NADH <=> NAD+ + THF | cytosol | 1.5.1.3 | DHFR2 or DHFR | 15153070, 1631094, 6882460
MAR03972 | formaldehyde + THF => 5,10-methylene-THF + H2O | cytosol | - | - | - Closed in the default model.
MAR04442 | 5,10-methenyl-THF + NADPH <=> 5,10-methylene-THF + NADP+ | cytosol | 1.5.1.5 | MTHFD1 | 12937168, 14597174, 15033905, 16171773, 23838, 3053686, 8218174
MAR04446 | 5,10-methylene-THF + 2 H+ + NADPH => 5-methyl-THF + NADP+ | cytosol | 1.5.1.20 | MTHFR | 7920641
MAR04448 | 5,10-methylene-THF + 2 H+ + NADH => 5-methyl-THF + NAD+ | cytosol | 1.5.1.20 | MTHFR | 1119805, 2383427
MAR08144 | 5,10-methenyl-THF + NADH <=> 5,10-methylene-THF + NAD+ | cytosol | 1.5.1.5 | MTHFD1 | -
MAR04333 | dihydrofolate + H+ + NADPH <=> NADP+ + THF | cytosol | 1.5.1.3 | DHFR2 or DHFR | 15153070, 16171773, 1631094, 6882460, 962851
MAR04338 | ATP + formate + THF => 10-formyl-THF + ADP + Pi | cytosol | 3.5.4.9, 6.3.4.3 | MTHFD1 | 12024029, 16171773, 3053686
MAR04336 | 10-formyl-THF + H2O + NADP+ => CO2 + H+ + NADPH + THF | cytosol | 1.5.1.6 | ALDH1L2 or ALDH1L1 | 10204077, 12065246, 2733692, 3196754 Closed in the default model.
MAR08108 | 4 ATP + 4 glutamate + THF => 4 ADP + 4 H+ + pentaglutamyl-folate(THF) + 4 Pi | cytosol | 6.3.2.17 | FPGS | - Closed in the default model.
MAR08109 | ATP + glutamate + pentaglutamyl-folate(THF) => ADP + H+ + hexaglutamyl-folate(THF) + Pi | cytosol | 6.3.2.17 | FPGS | - Closed in the default model.
MAR08110 | ATP + glutamate + hexaglutamyl-folate(THF) => ADP + H+ + heptaglutamyl-folate(THF) + Pi | cytosol | 6.3.2.17 | FPGS | - Closed in the default model.
MAR04503 | 10-formyl-THF + H+ <=> 5,10-methenyl-THF + H2O | cytosol | 3.5.4.9 | MTHFD1 | 12937168, 16171773, 3053686
MAR03929 | 5,10-methenyl-THF + NH3 => 5-formiminotetrahydrofolate + H+ | cytosol | 4.3.1.4 | FTCD | 10673422, 10773664, 14697341, 15272307, 7050870 Closed in the default model.
MAR07908 | 10-formyl-THF + 4 ATP + 4 glutamate => 10-formyl-THF-glu(5) + 4 ADP + 4 H+ + 4 Pi | cytosol | 6.3.2.17 | FPGS | - Closed in the default model.
MAR07910 | 10-formyl-THF-glu(5) + ATP + glutamate => 10-formyl-THF-glu(6) + ADP + H+ + Pi | cytosol | 6.3.2.17 | FPGS | - Closed in the default model.
MAR07912 | 10-formyl-THF-glu(6) + ATP + glutamate => 10-formyl-THF-glu(7) + ADP + H+ + Pi | cytosol | 6.3.2.17 | FPGS | - Closed in the default model.
MAR04655 | folate + NADPH <=> dihydrofolate + NADP+ | cytosol | 1.5.1.3 | DHFR2 or DHFR | 15153070, 16171773, 1631094, 4396284, 6882460, 962851
MAR08105 | 4 ATP + dihydrofolate + 4 glutamate => 4 ADP + 4 H+ + pentaglutamyl-folate(DHF) + 4 Pi | cytosol | 6.3.2.17 | FPGS | - Closed in the default model.
MAR08106 | ATP + glutamate + pentaglutamyl-folate(DHF) => ADP + H+ + hexaglutamyl-folate(DHF) + Pi | cytosol | 6.3.2.17 | FPGS | - Closed in the default model.
MAR08107 | ATP + glutamate + hexaglutamyl-folate(DHF) => ADP + H+ + heptaglutamyl-folate(DHF) + Pi | cytosol | 6.3.2.17 | FPGS | - Closed in the default model.
MAR04656 | folate + NADPH => dihydrofolate + NADP+ | mitochondria | 1.5.1.3 | DHFR2 or DHFR | 15153070, 16171773, 1631094, 4396284, 6882460, 962851
MAR04335 | dihydrofolate + H+ + NADPH <=> NADP+ + THF | mitochondria | 1.5.1.3 | DHFR2 or DHFR | 15153070, 16171773, 1631094, 6882460, 962851
MAR03923 | glycine + NAD+ + THF => 5,10-methylene-THF + CO2 + H+ + NADH + NH3 | mitochondria | 1.8.1.4, 2.1.2.10 | DLD and GCSH and AMT and GLDC | 7916605 Closed in the default model.
MAR04340 | ATP + formate + THF => 10-formyl-THF + ADP + Pi | mitochondria | 3.5.4.9, 6.3.4.3 | MTHFD2 or MTHFD1L or MTHFD2L | 12024029, 16171773, 3053686
MAR04505 | 10-formyl-THF + H+ => 5,10-methenyl-THF + H2O | mitochondria | 3.5.4.9 | MTHFD2 or MTHFD1L or MTHFD2L | 12937168, 16171773, 3053686 Closed in the default model.
MAR04440 | 5,10-methenyl-THF + NADH => 5,10-methylene-THF + NAD+ | mitochondria | 1.5.1.15 | MTHFD2 or MTHFD2L | 12024029, 1392622, 16171773, 3258307, 8218174 Closed in the default model.
MAR04444 | 5,10-methenyl-THF + NADPH => 5,10-methylene-THF + NADP+ | mitochondria | 1.5.1.5 | MTHFD2 or MTHFD1 or MTHFD1L | 12937168, 14597174, 15033905, 16171773, 23838, 3053686, 8218174 Closed in the default model.
MAR04665 | 5,10-methenyl-THF + H2O => 5-formyl-THF + H+ | mitochondria | 2.1.2.10 | DLD and GCSH and AMT and GLDC | 7916605
MAR04666 | 5-formyl-THF + ATP => 5,10-methenyl-THF + ADP + Pi | mitochondria | 6.3.3.2 | MTHFS | 12207015, 12764149, 8522195
MAR07909 | 10-formyl-THF + 4 ATP + 4 glutamate => 10-formyl-THF-glu(5) + 4 ADP + 4 H+ + 4 Pi | mitochondria | 6.3.2.17 | FPGS | - Closed in the default model.
MAR07911 | 10-formyl-THF-glu(5) + ATP + glutamate => 10-formyl-THF-glu(6) + ADP + H+ + Pi | mitochondria | 6.3.2.17 | FPGS | - Closed in the default model.
MAR07913 | 10-formyl-THF-glu(6) + ATP + glutamate => 10-formyl-THF-glu(7) + ADP + H+ + Pi | mitochondria | 6.3.2.17 | FPGS | - Closed in the default model.
MAR08115 | 4 ATP + 4 glutamate + THF => 4 ADP + 4 H+ + pentaglutamyl-folate(THF) + 4 Pi | mitochondria | 6.3.2.17 | FPGS | - Closed in the default model.
MAR08116 | ATP + glutamate + pentaglutamyl-folate(THF) => ADP + H+ + hexaglutamyl-folate(THF) + Pi | mitochondria | 6.3.2.17 | FPGS | - Closed in the default model.
MAR08117 | ATP + glutamate + hexaglutamyl-folate(THF) => ADP + H+ + heptaglutamyl-folate(THF) + Pi | mitochondria | 6.3.2.17 | FPGS | - Closed in the default model.
MAR08112 | 4 ATP + dihydrofolate + 4 glutamate => 4 ADP + 4 H+ + pentaglutamyl-folate(DHF) + 4 Pi | mitochondria | 6.3.2.17 | FPGS | - Closed in the default model.
MAR08113 | ATP + glutamate + pentaglutamyl-folate(DHF) => ADP + H+ + hexaglutamyl-folate(DHF) + Pi | mitochondria | 6.3.2.17 | FPGS | - Closed in the default model.
MAR08114 | ATP + glutamate + hexaglutamyl-folate(DHF) => ADP + H+ + heptaglutamyl-folate(DHF) + Pi | mitochondria | 6.3.2.17 | FPGS | - Closed in the default model.
MAR09726 | 5-formyl-THF + glutamate => H+ + THF + N-formyl-L-glutamate | cytosol | 2.1.2.5 | FTCD | - Closed in the default model.
MAR07922 | 10-formyl-THF-glu(7) + H2O => 10-formyl-THF-glu(6) + glutamate | extracellular | 3.4.19.9 | GGH | - Closed in the default model.
MAR07921 | 10-formyl-THF-glu(6) + H2O => 10-formyl-THF-glu(5) + glutamate | extracellular | 3.4.19.9 | GGH | - Closed in the default model.
MAR07920 | 10-formyl-THF-glu(5) + 4 H2O => 10-formyl-THF + 4 glutamate | extracellular | 3.4.19.9 | GGH | - Closed in the default model.
MAR07925 | 10-formyl-THF-glu(7) + H2O => 10-formyl-THF-glu(6) + glutamate | lysosome | 3.4.19.9 | GGH | - Closed in the default model.
MAR07919 | 10-formyl-THF-glu(6) + H2O => 10-formyl-THF-glu(5) + glutamate | lysosome | 3.4.19.9 | GGH | - Closed in the default model.
MAR07916 | 10-formyl-THF-glu(5) + 4 H2O => 10-formyl-THF + 4 glutamate | lysosome | 3.4.19.9 | GGH | - Closed in the default model.
MAR08139 | H2O + heptaglutamyl-folate(DHF) => glutamate + hexaglutamyl-folate(DHF) | extracellular | 3.4.19.9 | GGH | -
MAR08135 | H2O + hexaglutamyl-folate(DHF) => glutamate + pentaglutamyl-folate(DHF) | extracellular | 3.4.19.9 | GGH | - Closed in the default model.
MAR08129 | 4 H2O + pentaglutamyl-folate(DHF) => dihydrofolate + 4 glutamate | extracellular | 3.4.19.9 | GGH | -
MAR08140 | H2O + heptaglutamyl-folate(DHF) => glutamate + hexaglutamyl-folate(DHF) | lysosome | 3.4.19.9 | GGH | - Closed in the default model.
MAR08136 | H2O + hexaglutamyl-folate(DHF) => glutamate + pentaglutamyl-folate(DHF) | lysosome | 3.4.19.9 | GGH | - Closed in the default model.
MAR08130 | 4 H2O + pentaglutamyl-folate(DHF) => dihydrofolate + 4 glutamate | lysosome | 3.4.19.9 | GGH | - Closed in the default model.
MAR08141 | H2O + heptaglutamyl-folate(THF) => glutamate + hexaglutamyl-folate(THF) | extracellular | 3.4.19.9 | GGH | - Closed in the default model.
MAR08137 | H2O + hexaglutamyl-folate(THF) => glutamate + pentaglutamyl-folate(THF) | extracellular | 3.4.19.9 | GGH | - Closed in the default model.
MAR08132 | 4 H2O + pentaglutamyl-folate(THF) => 4 glutamate + THF | extracellular | 3.4.19.9 | GGH | - Closed in the default model.
MAR08142 | H2O + heptaglutamyl-folate(THF) => glutamate + hexaglutamyl-folate(THF) | lysosome | 3.4.19.9 | GGH | - Closed in the default model.
MAR08138 | H2O + hexaglutamyl-folate(THF) => glutamate + pentaglutamyl-folate(THF) | lysosome | 3.4.19.9 | GGH | - Closed in the default model.
MAR08133 | 4 H2O + pentaglutamyl-folate(THF) => 4 glutamate + THF | lysosome | 3.4.19.9 | GGH | - Closed in the default model.
MAR08143 | 5-formyl-THF + ATP => 5,10-methenyl-THF + ADP + Pi | cytosol | 6.3.3.2 | MTHFS | -
MAR08758 | formate + NAD+ => CO2 + NADH | cytosol | 1.5.1.6 | ALDH1L2 or ALDH1L1 | - Closed in the default model.

Genes: DLD, GCSH, AMT, GLDC, QDPR, FTCD, DHFR2, DHFR, ALDH1L2, ALDH1L1, MTHFD1, MTHFD2, MTHFD1L, MTHFD2L, MTHFR, MTHFS, FPGS, GGH

Subsystem: Folate metabolism